CoA synthesis in Finegoldia magna ATCC 29328
Subsystem of AGORA 1.03 Finegoldia magna ATCC 29328, a genome-scale metabolic model of Finegoldia magna ATCC 29328. It holds 11 reactions and 9 genes.

1. acyl-carrier protein synthase, EC 2.7.8.7
   apoprotein + CoA → acyl carrier protein + H+ + adenosine 3,5-bismonophosphate(4-)  (cytosol)
   Genes: g.927.peg.307 or g.927.peg.435

2. 2 dehydropantoate formaldehyde lyase 3 methyl 2 oxobutanoate forming
   2-Dehydropantoate ⇌ 3-methyl-2-oxobutanoate + formaldehyde  (cytosol)
   Genes: g.927.peg.840

3. 3-methyl-2-oxobutanoate hydroxymethyltransferase, EC 2.1.2.11
   3-methyl-2-oxobutanoate + H2O + 5,10-Methylenetetrahydrofolate → 2-Dehydropantoate + 5,6,7,8-Tetrahydrofolate  (cytosol)
   Genes: g.927.peg.840

4. 2 dehydropantoate 2 reductase
   2-Dehydropantoate + H+ + NADPH ⇌ NADP+ + (R)-Pantoate  (cytosol)
   Genes: 334413.6.peg.1800

5. pantothenate synthase, EC 6.3.2.1
   beta-alanine + ATP + (R)-Pantoate → AMP + H+ + (R)-Pantothenate + Diphosphate  (cytosol)
   Genes: unknown gene

6. Pantothenate Kinase, EC 2.7.1.33
   ATP + (R)-Pantothenate → D-4-Phosphopantothenate + ADP + H+  (cytosol)
   Genes: 334413.6.peg.1195

7. Phosphopantothenate-Cysteine Ligase, EC 6.3.2, 6.3.2.5
   D-4-Phosphopantothenate + ATP + L-cysteine → N-((R)-4-Phosphopantothenoyl)-L-cysteine + AMP + H+ + Diphosphate  (cytosol)
   Genes: 334413.6.peg.864

8. Phosphopantothenoylcysteine Decarboxylase, EC 4.1.1.36
   N-((R)-4-Phosphopantothenoyl)-L-cysteine + H+ → CO2 + Pantetheine 4-phosphate  (cytosol)
   Genes: 334413.6.peg.864

9. Phosphopantetheine Adenylyltransferase (Ec 2.7.7.3)
   ATP + H+ + Pantetheine 4-phosphate → Dephospho-CoA + Diphosphate  (cytosol)
   Genes: 334413.6.peg.882

10. Dephospho Coenzyme A Kinase, EC 2.7.1.24
   ATP + Dephospho-CoA → ADP + CoA + H+  (cytosol)
   Genes: 334413.6.peg.548

11. (R)-4-Phosphopantothenate:L-Cysteine Ligase Ec:6.3.2.5
   D-4-Phosphopantothenate + CTP + L-cysteine → N-((R)-4-Phosphopantothenoyl)-L-cysteine + CMP + H+ + Diphosphate  (cytosol)
   Genes: g.927.peg.1068

Genes: g.927.peg.840, g.927.peg.307, g.927.peg.435, 334413.6.peg.548, 334413.6.peg.1800, 334413.6.peg.1195, 334413.6.peg.864, 334413.6.peg.882, g.927.peg.1068